Lactobacillus reuteri strain LR0 (Tjmoutinho/Lactobacillus): Pentose and glucuronate interconversions
Organism: Limosilactobacillus reuteri
7 reactions and 8 genes.
The model file names no subsystems; reactions are grouped by the subsystem or pathway that their identifiers have in BiGG, VMH, KEGG or MetaCyc, so a group may be only a fragment of its pathway.

1. ATP:D-ribulose 5-phosphotransferase (rxn01114_c), EC 2.7.1.16, 2.7.1.47
   ATP + D-Ribulose <=> ADP + H+ + D-Ribulose5-phosphate  (cytosol)
   Genes: 1598_._311_._peg_._326

2. D-xylose aldose-ketose-isomerase (rxn01044_c), EC 5.3.1.5
   Xylose <=> D-Lyxulose  (cytosol)
   Genes: 1598_._311_._peg_._683

3. ATP:D-xylulose 5-phosphotransferase (rxn01199_c), EC 2.7.1.17
   ATP + D-Lyxulose <=> ADP + H+ + D-Xylulose5-phosphate  (cytosol)
   Genes: 1598_._311_._peg_._686

4. UTP:alpha-D-glucose-1-phosphate uridylyltransferase (rxn00213_c), EC 2.7.7.9
   UTP + Glucose-1-phosphate <=> PPi + UDP-glucose  (cytosol)
   Genes: 1598_._311_._peg_._1751

5. L-ribulose-5-phosphate 3-epimerase (rxn02321_c), EC 5.-.-.-, 5.1.3.1, 5.1.3.22
   L-ribulose-5-phosphate <=> L-Xylulose 5-phosphate  (cytosol)
   Genes: 1598_._311_._peg_._924

6. L-Arabitol:NADP+ 1-oxidoreductase (rxn01291_c), EC 1.1.1.21
   NADP + L-Lyxitol <=> NADPH + H+ + L-Arabinose  (cytosol)
   Genes: 1598_._311_._peg_._1268 or 1598_._311_._peg_._542

7. L-xylulose 1-phosphate glycolaldehyde-lyase (glycerone-phosphate-forming) (rxn01308_c), EC 4.1.2.19
   L-Xylulose 1-phosphate <=> Glycerone-phosphate + Glycolaldehyde  (cytosol)
   Genes: 1598_._311_._peg_._1031

Genes: 1598_._311_._peg_._686, 1598_._311_._peg_._326, 1598_._311_._peg_._683, 1598_._311_._peg_._1751, 1598_._311_._peg_._924, 1598_._311_._peg_._1268, 1598_._311_._peg_._542, 1598_._311_._peg_._1031